AGORA2 Enterococcus faecalis ERV37: Terpenoid backbone biosynthesis
Organism: Enterococcus faecalis ERV37
11 reactions and 13 genes.

1. geranylgeranyltranstransferase, EC 2.5.1.81
   2-trans,6-trans,10-trans-geranylgeranyl diphosphate(3-) + Isopentenyl diphosphate -> all-trans-Pentaprenyl diphosphate + Diphosphate  (cytosol)
   Genes: (HMPREF1333_RS14275 or HMPREF1333_RS05410) or HMPREF1333_RS14270
   MetaNetX MNXR71442

2. trans-pentaprenyltranstransferase, EC 2.5.1.90
   Isopentenyl diphosphate + all-trans-Pentaprenyl diphosphate -> all-trans-Hexaprenyl diphosphate + Diphosphate  (cytosol)
   Genes: (HMPREF1333_RS05410 or HMPREF1333_RS14275) or HMPREF1333_RS14270
   MetaNetX MNXR74519

3. trans-hexaprenyltranstransferase, EC 2.5.1.30
   all-trans-Hexaprenyl diphosphate + Isopentenyl diphosphate -> all-trans-Heptaprenyl diphosphate + Diphosphate  (cytosol)
   Genes: HMPREF1333_RS14270 and (HMPREF1333_RS14275 or HMPREF1333_RS05410)
   MetaNetX MNXR69238

4. all-trans-Heptaprenyltransferase, EC 2.5.1.90
   all-trans-Heptaprenyl diphosphate + Isopentenyl diphosphate -> all-trans-Octaprenyl diphosphate + Diphosphate  (cytosol)
   MetaNetX MNXR74518

5. dimethylallyl-diphosphate:leachianone-G 2-dimethylallyltransferase
   Dimethylallyl diphosphate + Leachianone G <-> Diphosphate + Sophoraflavanone G  (cytosol)
   Genes: HMPREF1333_RS05190

6. 2-C-methyl-D-erythritol 4-phosphate cytidylyltransferase, EC 2.7.7.60
   2-C-methyl-D-erythritol 4-phosphate + CTP + proton -> 4-(cytidine 5-diphospho)-2-C-methyl-D-erythritol + Diphosphate  (cytosol)
   Genes: WP_002379609.1 or HMPREF1333_RS05140 or WP_002380521.1
   MetaNetX MNXR69431

7. 4-(cytidine 5-diphospho)-2-C-methyl-D-erythritol kinase, EC 2.7.1.148
   4-(cytidine 5-diphospho)-2-C-methyl-D-erythritol + ATP -> 2-phospho-4-(cytidine 5-diphospho)-2-C-methyl-D-erythritol + ADP + proton  (cytosol)
   Genes: HMPREF1333_RS06285
   MetaNetX MNXR1102

8. 2-C-methyl-D-erythritol 2,4-cyclodiphosphate synthase, EC 4.6.1.12
   2-phospho-4-(cytidine 5-diphospho)-2-C-methyl-D-erythritol -> 2-C-methyl-D-erythritol 2,4-cyclodiphosphate + CMP  (cytosol)
   Genes: HMPREF1333_RS06240 or WP_002367570.1
   MetaNetX MNXR3474

9. dimethylallyl-diphosphate:naringenin 8-dimethylallyltransferase
   Dimethylallyl diphosphate + Naringenin <-> Flavaprenin + Diphosphate  (cytosol)
   Genes: WP_002383158.1 or HMPREF1333_RS14245

10. S-prenyl-L-cysteine:oxygen oxidoreductase
   Water + O2 + Prenyl-L-cysteine -> L-cysteine + Hydrogen peroxide + Prenal  (cytosol)
   Genes: WP_002357448.1

11. prenyl transferase, EC 2.5.1.30
   Farnesyl diphosphate + 4 Isopentenyl diphosphate -> all-trans-Heptaprenyl diphosphate + 4 Diphosphate  (cytosol)

Genes: HMPREF1333_RS06285, HMPREF1333_RS14275, HMPREF1333_RS05410, HMPREF1333_RS14270, HMPREF1333_RS05190, HMPREF1333_RS06240, WP_002367570.1, WP_002379609.1, HMPREF1333_RS05140, WP_002380521.1, WP_002383158.1, HMPREF1333_RS14245, WP_002357448.1